A KEGG organism pathway
Organism: Streptococcus suis D9 (serotype 7) (Prokaryotes > Bacteria > Bacilli > Streptococcus)
The steps and any description are KEGG's general ones. This genome's genes are matched to them by orthology.

## Reaction sequence 1
1. L-Glutamate => gamma-L-Glutamyl-L-cysteine. ATP + L-Glutamate + L-Cysteine <=> ADP + Orthophosphate + gamma-L-Glutamyl-L-cysteine (R00894, EC 6.3.2.2). Catalysed by glutamate---cysteine ligase: gshA (SSUD9_1986).
2. gamma-L-Glutamyl-L-cysteine => Glutathione. ATP + gamma-L-Glutamyl-L-cysteine + Glycine <=> ADP + Orthophosphate + Glutathione (R00497, EC 6.3.2.3). Catalysed by glutamate---cysteine ligase / glutathione synthase: gshA.

## Further reactions
* NADPH + Glutathione disulfide => NADP+ + Glutathione. 2 Glutathione + NADP+ <=> Glutathione disulfide + NADPH + H+ (R00115, EC 1.8.1.7). Catalysed by glutathione reductase (NADPH): gor (SSUD9_0535).
* Glutathione => Glutathione disulfide. Hydrogen peroxide + 2 Glutathione <=> Glutathione disulfide + 2 H2O (R00274, EC 1.11.1.9). Catalysed by glutathione peroxidase: SSUD9_0814.
* NADP+ => NADPH. Isocitrate + NADP+ <=> 2-Oxoglutarate + CO2 + NADPH + H+ (R00267, EC 1.1.1.42). Catalysed by isocitrate dehydrogenase: icd (SSUD9_1361).
* NADP+ => NADPH. 6-Phospho-D-gluconate + NADP+ <=> D-Ribulose 5-phosphate + CO2 + NADPH + H+ (R01528, EC 1.1.1.44). Catalysed by 6-phosphogluconate dehydrogenase: SSUD9_1741.
* NADP+ => NADPH. beta-D-Glucose 6-phosphate + NADP+ <=> D-Glucono-1,5-lactone 6-phosphate + NADPH + H+ (R02736, EC 1.1.1.363, 1.1.1.49). Catalysed by glucose-6-phosphate 1-dehydrogenase: zwf (SSUD9_1347).

## Compounds on the reference map, across all species
NADPH; NADP+; Acetyl-CoA; L-Glutamate; Glycine; Glutathione; Ascorbate; L-Ornithine; L-Cysteine; Glutathione disulfide; Putrescine; L-Amino acid; Spermidine; gamma-L-Glutamyl-L-cysteine; Spermine; RX; Cys-Gly; Cadaverine; 5-Oxoproline; Trypanothione; R-S-Glutathione; Trypanothione disulfide; Bis-gamma-glutamylcystine; (5-L-Glutamyl)-L-amino acid; Dehydroascorbate; S-Substituted L-cysteine; S-Substituted N-acetyl-L-cysteine; R-S-Cysteinylglycine; Glutathionylspermidine; Glutathionylspermine; Bis(glutathionyl)spermine; Bis(glutathionyl)spermine disulfide; Aminopropylcadaverine; Glutathionylaminopropylcadaverine; Homotrypanothione; Homotrypanothione disulfide; Tryparedoxin; Tryparedoxin disulfide

Name of this pathway: Glutathione metabolism - Streptococcus suis D9 (serotype 7)
KEGG pathway ssq00480
Class: Metabolism > Metabolism of other amino acids

## Related pathways
* Arginine biosynthesis; Alanine, aspartate and glutamate metabolism; Cysteine and methionine metabolism; Taurine and hypotaurine metabolism; Cyanoamino acid metabolism
